One subsystem of 1-D-2-2s-3 (bnsb-lab-iith/NAViFluX), a genome-scale metabolic model of Aspergillus fumigatus Af293: 4 reactions and 3 genes.
The model file names no subsystems; reactions are grouped by the subsystem or pathway that their identifiers have in BiGG, VMH, KEGG or MetaCyc, so a group may be only a fragment of its pathway.

reaction | equation | compartment | EC | gene rule | PMID
ATP:propanoate adenylyltransferase | ATP + propionate <-> diphosphate + Propionyl-adenosine monophosphate | cytosol | 6.2.1.1, 6.2.1.17 | facA or AFUA_8G00500 or AFUA_2G07780 | -
Propionyladenylate:CoA propionyltransferase | coenzyme A + Propionyl-adenosine monophosphate <-> AMP + propionyl-CoA | cytosol | 6.2.1.1, 6.2.1.17 | facA or AFUA_8G00500 or AFUA_2G07780 | -
ATP:propanoate adenylyltransferase | ATP + propionate <-> diphosphate + Propionyl-adenosine monophosphate | compartment p | 6.2.1.1, 6.2.1.17 | facA or AFUA_8G00500 or AFUA_2G07780 | -
Propionyladenylate:CoA propionyltransferase | coenzyme A + Propionyl-adenosine monophosphate <-> AMP + propionyl-CoA | compartment p | 6.2.1.1, 6.2.1.17 | facA or AFUA_8G00500 or AFUA_2G07780 | -

Subsystem: Propanoate metabolism